EMBL GEMs Olsenella profusa F0195: Glyoxylate Metabolism
Organism: Olsenella profusa F0195
4 reactions and 3 genes.
The model file names no subsystems; reactions are grouped by the subsystem or pathway that their identifiers have in BiGG, VMH, KEGG or MetaCyc, so a group may be only a fragment of its pathway.

1. Glycerate kinase (GLYCK), EC 2.7.1.31
   ATP + (R)-Glycerate → 3-Phospho-D-glycerate + ADP + H+  (cytosol)
   Genes: WP_021724882.1 or WP_040652380.1

2. Glycolate dehydrogenase (NAD) (GLYCLTDx), EC 1.1.1.79
   Glyoxylate + H+ + NADH → Glycolate + NAD+  (cytosol)
   Genes: WP_021727235.1

3. Glycolate dehydrogenase (NADP) (GLYCLTDy), EC 1.1.1.79
   Glyoxylate + H+ + NADPH → Glycolate + NADP+  (cytosol)
   Genes: WP_021727235.1

4. OXACOAL, EC 6.2.1.8
   ATP + CoA + Oxalate → AMP + Oxalyl-CoA + Diphosphate  (cytosol)